Nicotinate and nicotinamide metabolism in an organism or community that the file does not name
Subsystem of allWorkspace (diCenzo-GC/Tn-Core), a genome-scale metabolic model of an organism or community that the file does not name. It holds 8 reactions and 7 genes.
The model file names no subsystems; reactions are grouped by the subsystem or pathway that their identifiers have in BiGG, VMH, KEGG or MetaCyc, so a group may be only a fragment of its pathway.

reaction | equation | compartment | EC | gene rule | PMID
L-aspartate oxidase | O2 + L-Aspartate → H+ + H2O2 + Iminoaspartate | cytosol | 1.4.3.16 | smc02599 | -
quinolinate synthase | Glycerone-phosphate + Iminoaspartate → H+ + 2 H2O + Phosphate + Quinolinate | cytosol | 2.5.1.72 | smc02601 | -
Nicotinate-nucleotide:pyrophosphate phosphoribosyltransferase | 2 H+ + Quinolinate + PRPP → CO2 + PPi + Nicotinate ribonucleotide | cytosol | 2.4.2.19 | smc02598 | -
ATP:nicotinamide-nucleotide adenylyltransferase | ATP + Nicotinate ribonucleotide ⇌ PPi + Deamido-NAD | cytosol | 2.7.7.1, 2.7.7.18 | smc03778 | -
Deamino-NAD+:ammonia ligase (AMP-forming) | ATP + NH3 + Deamido-NAD → NAD + PPi + AMP | cytosol | 6.3.1.5, 6.3.5.1 | smc00161 | -
Deamido-NAD+:L-glutamine amido-ligase (AMP-forming) | ATP + H2O + L-Glutamine + Deamido-NAD → NAD + PPi + L-Glutamate + AMP | cytosol | 6.3.5.1 | smc00161 | -
Nicotinate D-ribonucleotide:pyrophosphate phosphoribosyltransferase | PPi + Nicotinate ribonucleotide ⇌ H+ + Niacin + PRPP | cytosol | 2.4.2.11 | smc02276 | -
ATP:NAD+ 2'-phosphotransferase | ATP + NAD ⇌ ADP + NADP | cytosol | 2.7.1.23 | smc01331 | -

Genes: smc02601, smc03778, smc00161, smc02599, smc02276, smc02598, smc01331